2702.98 (emmamglass/Gardnerella_Pangenome): Transport
Organism: Gardnerella vaginalis
42 reactions.
The model file names no subsystems; reactions are grouped by the subsystem or pathway that their identifiers have in BiGG, VMH, KEGG or MetaCyc, so a group may be only a fragment of its pathway.

reaction | equation | compartment | EC | gene rule | PMID
rxn09032_c: Trans-Rxn0-474.Cp | O2 [extracellular] <-> O2 [cytosol] | several | - | - | -
rxn11317_c: 3Mop Reversible Trasport | 3MOP [extracellular] <-> 3MOP [cytosol] | several | - | - | -
rxn11318_c: rxn11318 | 4MOP [extracellular] <-> 4MOP [cytosol] | several | - | - | -
rxn31585_c: Light_rxn_2 | 3 Phosphate [extracellular] + 14 H+ [extracellular] + 3 ADP [cytosol] <-> 3 H2O [cytosol] + 3 ATP [cytosol] + 11 H+ [cytosol] | several | - | - | -
rxn09718_c: phosphatidylserine mitochondrial  transport, yeast-specific | ps_BS [extracellular] <-> ps_BS [cytosol] | several | - | - | -
rxn41398_c: electrogenic potassium:proton antiport | K+ [extracellular] + 2 H+ [extracellular] <-> 2 H+ [cytosol] + K+ [cytosol] | several | - | - | -
rxn13121_c: Transport of dethiobiotin, mitochondrial | Dethiobiotin [extracellular] <-> Dethiobiotin [cytosol] | several | - | - | -
rxn13752_c: Tetrathionate Reductase | Tetrathionate [extracellular] + methymenaquinol 7 [extracellular] <-> methylmenaquinone 7 [cytosol] + 2 H2S2O3 [cytosol] | several | - | - | -
rxn13679_c: Co(III) Reductase: S. oneidensis | 2 Co3+ [extracellular] + methymenaquinol 7 [extracellular] <-> 2 H+ [cytosol] + 2 Co2+ [cytosol] + methylmenaquinone 7 [cytosol] | several | - | - | -
rxn08241_c: cobalt (Co+2) transport via diffusion (extracellular to periplasm) | Co2+ [extracellular] <-> Co2+ [cytosol] | several | - | - | -
rxn13724_c: Manganese oxide reductase | 2 H+ [extracellular] + methymenaquinol 7 [extracellular] + Manganese(IV) oxide [extracellular] <-> 2 H2O [cytosol] + Mn2+ [cytosol] + methylmenaquinone 7 [cytosol] | several | - | - | -
rxn08947_c: manganese transport in via permease (no H+) | Mn2+ [extracellular] <-> Mn2+ [cytosol] | several | - | - | -
rxn13703_c: Fe (III) Reductase (methylmenaquinone 7: 2H per 2 e-) | 2 fe3 [extracellular] + methymenaquinol 7 [extracellular] <-> 2 H+ [cytosol] + 2 Fe2+ [cytosol] + methylmenaquinone 7 [cytosol] | several | - | - | -
rxn44825_c: Cotransport of L-histidine and H+ | 2 L-Histidine [extracellular] + 2 H+ [extracellular] <-> 2 H+ [cytosol] + 2 L-Histidine [cytosol] | several | - | - | -
rxn11327_c: rxn11327 | Histidine [extracellular] + H+ [extracellular] <-> H+ [cytosol] + L-Histidine [cytosol] | several | - | - | -
rxn34424_c: Ferric Iron Updtake (Oxidizing), Plasma Membrane | O2 [extracellular] + 4 H+ [extracellular] + 4 Fe2+ [extracellular] <-> 4 fe3 [cytosol] + 2 H2O [cytosol] | several | - | - | -
rxn09640_c: Squalene-2,3-epoxide endoplamic reticular transport | Squalene 2,3-oxide [extracellular] <-> Squalene 2,3-oxide [cytosol] | several | - | - | -
rxn45866_c: ADP:ATP exchange | Phosphate [extracellular] <-> ATP [cytosol] + ADP [cytosol] + Phosphate [cytosol] | several | - | - | -
rxn32566_c: thiamin diphosphate transport | TPP [extracellular] <-> TPP [cytosol] | several | - | - | -
rxn10179_c: sodium proton antiporter (H:NA is 1.5) | 2 Na+ [extracellular] + 3 H+ [extracellular] <-> 3 H+ [cytosol] + 2 Na+ [cytosol] | several | - | - | -
rxn31570_c: Intracellular_FADH2_transport | FADH2 [extracellular] <-> FADH2 [cytosol] | several | - | - | -
rxn05514_c: calcium transport in/out via proton antiporter | Ca2+ [extracellular] + H+ [extracellular] <-> Ca2+ [cytosol] + H+ [cytosol] | several | 2.A.19.-.- | - | -
rxn08921_c: magnesium (Mg+2) transport in/out via proton antiport (periplasm) | 2 H+ [extracellular] + Mg [extracellular] <-> 2 H+ [cytosol] + Mg [cytosol] | several | - | - | -
rxn27379_c: sodium independent glutamine/arginine exchange | L-Arginine [extracellular] + L-Glutamine [extracellular] <-> L-Arginine [cytosol] + L-Glutamine [cytosol] | several | - | - | -
rxn05242_c: L-Valine Transport In Via Sodium Symport | L-Valine [extracellular] + Na+ [extracellular] <-> L-Valine [cytosol] + Na+ [cytosol] | several | - | - | -
rxn08233_c: Chloride/Proton Antiport | 2 Cl- [extracellular] + H+ [extracellular] <-> H+ [cytosol] + 2 Cl- [cytosol] | several | - | - | -
rxn05241_c: L-Isoleucine Transport In Via Sodium Symport | L-Isoleucine [extracellular] + Na+ [extracellular] <-> L-Isoleucine [cytosol] + Na+ [cytosol] | several | - | - | -
rxn42058_c: Cotransport of L-glycine and H+ | 2 Glycine [extracellular] + 2 H+ [extracellular] <-> 2 Glycine [cytosol] + 2 H+ [cytosol] | several | - | - | -
rxn08617_c: glucose transport via diffusion (extracellular to periplasm) | D-Glucose [extracellular] <-> D-Glucose [cytosol] | several | - | - | -
rxn09306_c: L-threonine  via sodium symport (periplasm) | L-Threonine [extracellular] + Na+ [extracellular] <-> L-Threonine [cytosol] + Na+ [cytosol] | several | - | - | -
rxn47074_c: Cotransport of L-cysteine and H+ | 2 H+ [extracellular] + 2 L-Cysteine [extracellular] <-> 2 H+ [cytosol] + 2 L-Cysteine [cytosol] | several | - | - | -
rxn42988_c: Cotransport of L-serine and H+ | 2 L-Serine [extracellular] + 2 H+ [extracellular] <-> 2 L-Serine [cytosol] + 2 H+ [cytosol] | several | - | - | -
rxn05222_c: tryptophan uptake | L-Tryptophan [extracellular] <-> L-Tryptophan [cytosol] | several | - | - | -
rxn40745_c: Cotransport of L-phenylalanine and H+ | 2 L-Phenylalanine [extracellular] + 2 H+ [extracellular] <-> 2 L-Phenylalanine [cytosol] + 2 H+ [cytosol] | several | - | - | -
rxn09339_c: L-tyrosine transport via diffusion (extracellular to periplasm) | L-Tyrosine [extracellular] <-> L-Tyrosine [cytosol] | several | - | - | -
rxn09865_c: aspartate-glutamate peroxisomal shuttle | L-Glutamate [extracellular] + L-Aspartate [extracellular] <-> L-Glutamate [cytosol] + L-Aspartate [cytosol] | several | - | - | -
rxn34491_c: Asparagine/Na+ symporter | L-Asparagine [extracellular] + Na+ [extracellular] <-> L-Asparagine [cytosol] + Na+ [cytosol] | several | - | - | -
rxn05221_c: Na+/Proline-L Symporter | L-Proline [extracellular] + Na+ [extracellular] <-> L-Proline [cytosol] + Na+ [cytosol] | several | - | - | -
rxn08856_c: L-lysine transport via diffusion (extracellular to periplasm) | L-Lysine [extracellular] <-> L-Lysine [cytosol] | several | - | - | -
rxn46214_c: Cotransport of L-leucine and H+ | 2 H+ [extracellular] + 2 L-Leucine [extracellular] <-> 2 H+ [cytosol] + 2 L-Leucine [cytosol] | several | - | - | -
rxn47471_c: Cotransport of L-methionine and H+ | 2 L-Methionine [extracellular] + 2 H+ [extracellular] <-> 2 L-Methionine [cytosol] + 2 H+ [cytosol] | several | - | - | -
rxn47859_c: Cotransport of L-alanine and H+ | 2 L-Alanine [extracellular] + 2 H+ [extracellular] <-> 2 L-Alanine [cytosol] + 2 H+ [cytosol] | several | - | - | -